AGORA2 Enterococcus faecalis 7430275 3: Valine, leucine, and isoleucine metabolism
Organism: Enterococcus faecalis 7430275 3
16 reactions and 8 genes.

reaction | equation | compartment | EC | gene rule | PMID
2MEBCOADH: (S)-2-methylbutanoyl-CoA:enzyme N6-(dihydrolipoyl)lysine S-(2-methylbutanoyl)transferase | 2-methylbutanoyl-CoA(4-) + dihydrolipoamide <=> S-(2-Methylbutanoyl)-dihydrolipoamide + CoA | cytosol | 2.3.1.168 | QA5_RS08025 | -
3MEBCOADH: 3-methylbutanoyl-CoA:enzyme N6-(dihydrolipoyl)lysine | dihydrolipoamide + Isovaleryl-CoA <=> S-(2-Methylbutanoyl)-dihydrolipoamide + CoA | cytosol | 2.3.1.168 | QA5_RS08025 | -
LPAMMBT2 | 2-Methyl-1-hydroxybutyl-TPP + lipoamide <=> S-(2-Methylbutanoyl)-dihydrolipoamide + Thiamine diphosphate | cytosol | 1.2.4.4 | QA5_RS08015 and QA5_RS08020 | -
3MOBDC2: Branched-chain alpha-keto acid dehydrogenase, E1 component, beta subunit (EC 1.2.4.4) | 3-methyl-2-oxobutanoate + H+ + Thiamine diphosphate => 2-Methyl-1-hydroxypropyl-TPP + CO2 | cytosol | 1.2.4.4 | QA5_RS08015 and QA5_RS08020 | -
LPAMMPT | 2-Methyl-1-hydroxypropyl-TPP + lipoamide <=> S-(2-Methylpropanoyl)-dihydrolipoamide + Thiamine diphosphate | cytosol | 1.2.4.4 | QA5_RS08015 and QA5_RS08020 | -
DHLCOALT: 2-methylpropanoyl-coa[c]:enzyme N6-(dihydrolipoyl)lysine | dihydrolipoamide + isobutyryl-CoA(4-) <=> S-(2-Methylpropanoyl)-dihydrolipoamide + CoA | cytosol | 2.3.1.168 | QA5_RS08025 | -
3MOPDC2: 3 methyl 2 oxopentanoate decarboxylase | 3-methyl-2-oxopentanoate + H+ + Thiamine diphosphate => 2-Methyl-1-hydroxybutyl-TPP + CO2 | cytosol | 1.2.4.4 | QA5_RS08020 and QA5_RS08015 | -
4MOPDC2: 4-methyl-2-oxopentanoate decarboxylase | 4-methyl-2-oxopentanoate + H+ + Thiamine diphosphate => 3-Methyl-1-hydroxybutyl-TPP + CO2 | cytosol | 1.2.4.4 | QA5_RS08020 and QA5_RS08015 | -
LPAMMBT | 3-Methyl-1-hydroxybutyl-TPP + lipoamide <=> S-(3-Methylbutanoyl)-dihydrolipoamide + Thiamine diphosphate | cytosol | 1.2.4.4 | QA5_RS08020 and QA5_RS08015 | -
ACLS_a: pyruvatethiamin diphosphate acetaldehydetransferase | H+ + Pyruvate + Thiamine diphosphate => CO2 + Hydroxy ethyl Thiamin diphosphate | cytosol | 2.2.1.6 | QA5_RS09935 or (QA5_RS09230 and QA5_RS09235) | -
LPAMS: Lipoamide synthase | S-Acetyldihydrolipoamide + Thiamine diphosphate => Hydroxy ethyl Thiamin diphosphate + lipoamide | cytosol | 1.2.4.1 | QA5_RS09235 and QA5_RS09230 | -
ILETA: Isoleucine Transaminase | 2-Oxoglutarate + L-isoleucine <=> 3-methyl-2-oxopentanoate + L-glutamate | cytosol | 2.6.1.42 | 1151205.3.781_18.peg | -
LEUTA: Leucine Transaminase | 2-Oxoglutarate + L-leucine <=> 4-methyl-2-oxopentanoate + L-glutamate | cytosol | 2.6.1.42, 2.6.1.6, 2.6.1.67 | 1151205.3.781_18.peg | -
VALTA: Valine Transaminase | 2-Oxoglutarate + L-valine <=> 3-methyl-2-oxobutanoate + L-glutamate | cytosol | 2.6.1.42, 2.6.1.6 | 1151205.3.781_18.peg | -
MMSAD1: methylmalonate-semialdehyde dehydrogenase | 2-methyl-3-oxopropanoate + CoA + NAD+ => CO2 + NADH + Propanoyl-CoA | cytosol | 1.2.1.27 | QA5_RS05515 | -
MMSAD3: methylmalonate-semialdehyde dehydrogenase (malonic semialdehyde) | CoA + 3-oxopropanoate + NAD+ => Acetyl-CoA + CO2 + NADH | cytosol | 1.2.1.27 | QA5_RS05515 | -

Genes: QA5_RS08025, QA5_RS08015, QA5_RS08020, QA5_RS09935, QA5_RS09230, QA5_RS09235, 1151205.3.781_18.peg, QA5_RS05515